# 2-Oxocarboxylic acid metabolism - Umezawaea sp. Da 62-37
KEGG pathway ume01210
Organism: Umezawaea sp. Da 62-37 (Prokaryotes > Bacteria > Actinomycetota > Umezawaea)
Projected from a reference pathway through KEGG orthologs, so not all of it need apply to this organism.
Class: Pathway map

## Valine/isoleucine biosynthesis, pyruvate => valine / 2-oxobutanoate => isoleucine (module M00019, complete in this genome)
1. Pyruvate => (S)-2-Acetolactate. (S)-2-Acetolactate + CO2 <=> 2 Pyruvate (R00226, EC 2.2.1.6). Catalysed by acetolactate synthase I/II/III large subunit: RM788_13935, RM788_15070, RM788_17360; acetolactate synthase I/III small subunit: ilvN (RM788_17355).
2. (S)-2-Acetolactate <=> 3-Hydroxy-3-methyl-2-oxobutanoic acid (R05071, EC 1.1.1.86). Catalysed by ketol-acid reductoisomerase: ilvC (RM788_17350).
3. 3-Hydroxy-3-methyl-2-oxobutanoic acid => (R)-2,3-Dihydroxy-3-methylbutanoate. (R)-2,3-Dihydroxy-3-methylbutanoate + NADP+ <=> 3-Hydroxy-3-methyl-2-oxobutanoic acid + NADPH + H+ (R04440, EC 1.1.1.86). Catalysed by ketol-acid reductoisomerase: ilvC.
Alternative to steps 2-3: (S)-2-Acetolactate => (R)-2,3-Dihydroxy-3-methylbutanoate. (R)-2,3-Dihydroxy-3-methylbutanoate + NADP+ <=> (S)-2-Acetolactate + NADPH + H+ (R04439, EC 1.1.1.86). Catalysed by ketol-acid reductoisomerase: ilvC.
4. (R)-2,3-Dihydroxy-3-methylbutanoate => 3-Methyl-2-oxobutanoic acid. (R)-2,3-Dihydroxy-3-methylbutanoate <=> 3-Methyl-2-oxobutanoic acid + H2O (R04441, EC 4.2.1.9). Catalysed by dihydroxy-acid dehydratase: ilvD (RM788_09750), ilvD (RM788_17375).
5. 3-Methyl-2-oxobutanoic acid <=> L-Valine. L-Valine + 2-Oxoglutarate <=> 3-Methyl-2-oxobutanoic acid + L-Glutamate (R01214, EC 2.6.1.42). Catalysed by branched-chain amino acid aminotransferase: RM788_35845, RM788_43450.
6. New starting compound: 2-Oxobutanoate => (S)-2-Aceto-2-hydroxybutanoate. Pyruvate + 2-Oxobutanoate <=> (S)-2-Aceto-2-hydroxybutanoate + CO2 (R08648, EC 2.2.1.6). Catalysed by acetolactate synthase I/II/III large subunit: RM788_13935, RM788_15070, RM788_17360; acetolactate synthase I/III small subunit: ilvN.
7. (S)-2-Aceto-2-hydroxybutanoate <=> (R)-3-Hydroxy-3-methyl-2-oxopentanoate (R05069, EC 1.1.1.86). Catalysed by ketol-acid reductoisomerase: ilvC.
8. (R)-3-Hydroxy-3-methyl-2-oxopentanoate => (R)-2,3-Dihydroxy-3-methylpentanoate. (R)-2,3-Dihydroxy-3-methylpentanoate + NADP+ <=> (R)-3-Hydroxy-3-methyl-2-oxopentanoate + NADPH + H+ (R05068, EC 1.1.1.86). Catalysed by ketol-acid reductoisomerase: ilvC.
9. (R)-2,3-Dihydroxy-3-methylpentanoate => (S)-3-Methyl-2-oxopentanoic acid. (R)-2,3-Dihydroxy-3-methylpentanoate <=> (S)-3-Methyl-2-oxopentanoic acid + H2O (R05070, EC 4.2.1.9). Catalysed by dihydroxy-acid dehydratase: ilvD.
10. (S)-3-Methyl-2-oxopentanoic acid <=> L-Isoleucine. L-Isoleucine + 2-Oxoglutarate <=> (S)-3-Methyl-2-oxopentanoic acid + L-Glutamate (R02199, EC 2.6.1.42). Catalysed by branched-chain amino acid aminotransferase: RM788_35845, RM788_43450.

## Citrate cycle, first carbon oxidation, oxaloacetate => 2-oxoglutarate (module M00010, complete in this genome)
1. Oxaloacetate + Acetyl-CoA => Citrate. Citrate + CoA <=> Acetyl-CoA + H2O + Oxaloacetate (R00351, EC 2.3.3.1). Catalysed by citrate synthase: RM788_28055, RM788_28175, RM788_48945.
2. Citrate => Isocitrate. Citrate <=> cis-Aconitate + H2O (R01325, EC 4.2.1.3). Catalysed by aconitate hydratase: RM788_10760. Then: Isocitrate <=> cis-Aconitate + H2O (R01900, EC 4.2.1.3). Catalysed by aconitate hydratase: RM788_10760. Alternatively: Citrate <=> Isocitrate (R01324, EC 4.2.1.3). Catalysed by aconitate hydratase: RM788_10760.
3. Isocitrate => 2-Oxoglutarate. Isocitrate + NADP+ <=> Oxalosuccinate + NADPH + H+ (R01899, EC 1.1.1.42). Catalysed by isocitrate dehydrogenase: RM788_21375. Then: Oxalosuccinate <=> 2-Oxoglutarate + CO2 (R00268, EC 1.1.1.42). Catalysed by isocitrate dehydrogenase: RM788_21375. Alternatively: Isocitrate + NADP+ <=> 2-Oxoglutarate + CO2 + NADPH + H+ (R00267, EC 1.1.1.42). Catalysed by isocitrate dehydrogenase: RM788_21375.

## Ornithine biosynthesis, glutamate => ornithine (module M00028, complete in this genome)
1. L-Glutamate => N-Acetyl-L-glutamate. Acetyl-CoA + L-Glutamate <=> CoA + N-Acetyl-L-glutamate (R00259, EC 2.3.1.1). Catalysed by amino-acid N-acetyltransferase: RM788_16060; glutamate N-acetyltransferase / amino-acid N-acetyltransferase: argJ (RM788_14360); N-acetylglutamate synthase: RM788_29825.
2. N-Acetyl-L-glutamate => N-Acetyl-L-glutamate 5-phosphate. ATP + N-Acetyl-L-glutamate <=> ADP + N-Acetyl-L-glutamate 5-phosphate (R02649, EC 2.7.2.8). Catalysed by acetylglutamate kinase: argB (RM788_14355).
3. N-Acetyl-L-glutamate 5-phosphate => N-Acetyl-L-glutamate 5-semialdehyde. N-Acetyl-L-glutamate 5-semialdehyde + Orthophosphate + NADP+ <=> N-Acetyl-L-glutamate 5-phosphate + NADPH + H+ (R03443, EC 1.2.1.38). Catalysed by N-acetyl-gamma-glutamyl-phosphate reductase: argC (RM788_14365).
4. N-Acetyl-L-glutamate 5-semialdehyde => N-Acetylornithine. N-Acetylornithine + 2-Oxoglutarate <=> N-Acetyl-L-glutamate 5-semialdehyde + L-Glutamate (R02283, EC 2.6.1.11). Catalysed by acetylornithine/N-succinyldiaminopimelate aminotransferase: RM788_14350.
5. N-Acetylornithine => L-Ornithine. N-Acetylornithine + L-Glutamate <=> L-Ornithine + N-Acetyl-L-glutamate (R02282, EC 2.3.1.35). Catalysed by glutamate N-acetyltransferase / amino-acid N-acetyltransferase: argJ.

## Leucine biosynthesis, 2-oxoisovalerate => 2-oxoisocaproate (module M00432, complete in this genome)
1. 3-Methyl-2-oxobutanoic acid + Acetyl-CoA => alpha-Isopropylmalate. alpha-Isopropylmalate + CoA <=> Acetyl-CoA + 3-Methyl-2-oxobutanoic acid + H2O (R01213, EC 2.3.3.13). Catalysed by 2-isopropylmalate synthase: cimA (RM788_17305), leuA (RM788_26425), RM788_49550.
2. alpha-Isopropylmalate => (2R,3S)-3-Isopropylmalate. alpha-Isopropylmalate <=> 2-Isopropylmaleate + H2O (R03968, EC 4.2.1.33). Catalysed by 3-isopropylmalate/(R)-2-methylmalate dehydratase large subunit: leuC (RM788_17260); 3-isopropylmalate/(R)-2-methylmalate dehydratase small subunit: leuD (RM788_17255). Then: (2R,3S)-3-Isopropylmalate <=> 2-Isopropylmaleate + H2O (R04001, EC 4.2.1.33). Catalysed by 3-isopropylmalate/(R)-2-methylmalate dehydratase large subunit: leuC; 3-isopropylmalate/(R)-2-methylmalate dehydratase small subunit: leuD.
3. (2R,3S)-3-Isopropylmalate => 4-Methyl-2-oxopentanoate. (2R,3S)-3-Isopropylmalate + NAD+ <=> (2S)-2-Isopropyl-3-oxosuccinate + NADH + H+ (R04426, EC 1.1.1.85). Catalysed by 3-isopropylmalate dehydrogenase: RM788_17330. Then: 4-Methyl-2-oxopentanoate + CO2 <=> (2S)-2-Isopropyl-3-oxosuccinate (R01652). Non-enzymatic.

## Isoleucine biosynthesis, pyruvate => 2-oxobutanoate (module M00535, partly present)
1. Pyruvate => (R)-2-Methylmalate. Reaction R07399. No gene is listed for this step.
2. (R)-2-Methylmalate => 2-Methylmaleate. (R)-2-Methylmalate <=> 2-Methylmaleate + H2O (R03896, EC 4.2.1.35). Catalysed by 3-isopropylmalate/(R)-2-methylmalate dehydratase large subunit: leuC; 3-isopropylmalate/(R)-2-methylmalate dehydratase small subunit: leuD.
3. 2-Methylmaleate => D-erythro-3-Methylmalate. 2-Methylmaleate + H2O <=> D-erythro-3-Methylmalate (R03898, EC 4.2.1.35). Catalysed by 3-isopropylmalate/(R)-2-methylmalate dehydratase large subunit: leuC; 3-isopropylmalate/(R)-2-methylmalate dehydratase small subunit: leuD.
4. D-erythro-3-Methylmalate => 2-Oxobutanoate. 2-Oxobutanoate + CO2 + NADH + H+ <=> D-erythro-3-Methylmalate + NAD+ (R00994, EC 1.1.1.85). Catalysed by 3-isopropylmalate dehydrogenase: RM788_17330.

## Further reactions
L-Aspartate => 4-Phospho-L-aspartate. ATP + L-Aspartate <=> ADP + 4-Phospho-L-aspartate (R00480, EC 2.7.2.4). Catalysed by aspartate kinase: RM788_26450.
4-Phospho-L-aspartate => L-Aspartate 4-semialdehyde. L-Aspartate 4-semialdehyde + Orthophosphate + NADP+ <=> 4-Phospho-L-aspartate + NADPH + H+ (R02291, EC 1.2.1.11). Catalysed by aspartate-semialdehyde dehydrogenase: RM788_26455.
Links 2-Oxoglutarate + L-Phenylalanine and L-Glutamate + Phenylpyruvate. L-Phenylalanine + 2-Oxoglutarate <=> Phenylpyruvate + L-Glutamate (R00694, EC 2.6.1.1). Catalysed by aspartate aminotransferase: RM788_22400.
Links 2-Oxoglutarate + L-Tyrosine and L-Glutamate + 3-(4-Hydroxyphenyl)pyruvate. L-Tyrosine + 2-Oxoglutarate <=> 3-(4-Hydroxyphenyl)pyruvate + L-Glutamate (R00734, EC 2.6.1.1). Catalysed by aspartate aminotransferase: RM788_22400.
2-Oxoglutarate => Succinyl-CoA. 2 Reduced ferredoxin + Succinyl-CoA + CO2 + 2 H+ <=> 2 Oxidized ferredoxin + 2-Oxoglutarate + CoA (R01197, EC 1.2.7.11, 1.2.7.3). Catalysed by 2-oxoglutarate/2-oxoacid ferredoxin oxidoreductase subunit alpha: RM788_22670; 2-oxoglutarate/2-oxoacid ferredoxin oxidoreductase subunit beta: RM788_22675.
2-Oxoglutarate => Succinyl-CoA. 2-Oxoglutarate + CoA + NAD+ <=> Succinyl-CoA + CO2 + NADH + H+ (R08549, EC 1.2.1.105). Catalysed by dihydrolipoyl dehydrogenase: lpdA (RM788_18255), lpdA (RM788_35825); multifunctional 2-oxoglutarate metabolism enzyme: RM788_20230.
2-Oxoadipate => Glutaryl-CoA. 2-Oxoadipate + CoA + NAD+ <=> Glutaryl-CoA + CO2 + NADH + H+ (R01933, EC 1.2.1.-). Catalysed by dihydrolipoyl dehydrogenase: lpdA.
2-Oxoadipate <=> L-2-Aminoadipate. L-2-Aminoadipate + 2-Oxoglutarate <=> 2-Oxoadipate + L-Glutamate (R01939, EC 2.6.1.39). Catalysed by 2-aminoadipate transaminase: RM788_12660, RM788_14625, RM788_25075, RM788_31270.
Pyruvate => Acetyl-CoA. Pyruvate + CoA + NAD+ <=> Acetyl-CoA + CO2 + NADH + H+ (R00209, EC 1.2.1.104). Catalysed by pyruvate dehydrogenase E1 component: RM788_33120, aceE (RM788_35475); dihydrolipoyl dehydrogenase: lpdA; pyruvate dehydrogenase E2 component (dihydrolipoyllysine-residue acetyltransferase): sucB (RM788_35820).
Pyruvate => Acetyl-CoA. 2 Reduced ferredoxin + Acetyl-CoA + CO2 + 2 H+ <=> 2 Oxidized ferredoxin + Pyruvate + CoA (R01196, EC 1.2.7.11). Catalysed by 2-oxoglutarate/2-oxoacid ferredoxin oxidoreductase subunit alpha: RM788_22670; 2-oxoglutarate/2-oxoacid ferredoxin oxidoreductase subunit beta: RM788_22675.
3-Methyl-2-oxobutanoic acid => 2-Methylpropanoyl-CoA. 3-Methyl-2-oxobutanoic acid + CoA + NAD+ <=> 2-Methylpropanoyl-CoA + CO2 + NADH + H+ (R01210, EC 1.2.1.25). Catalysed by 2-oxoisovalerate dehydrogenase E1 component subunit alpha: pdhA (RM788_10035), pdhA (RM788_24500); 2-oxoisovalerate dehydrogenase E1 component subunit beta: RM788_10030, RM788_24495; dihydrolipoyl dehydrogenase: lpdA; 2-oxoisovalerate dehydrogenase E2 component (dihydrolipoyl transacylase): RM788_10025, RM788_24490.
2-Oxobutanoate <=> (S)-2-Aminobutanoate. (S)-2-Aminobutanoate + 2-Oxoglutarate <=> 2-Oxobutanoate + L-Glutamate (R10991, EC 2.6.1.42). Catalysed by branched-chain amino acid aminotransferase: RM788_35845, RM788_43450.
(S)-3-Methyl-2-oxopentanoic acid => (S)-2-Methylbutanoyl-CoA. (S)-3-Methyl-2-oxopentanoic acid + CoA + NAD+ <=> (S)-2-Methylbutanoyl-CoA + CO2 + NADH + H+ (R03171, EC 1.2.1.25). Catalysed by 2-oxoisovalerate dehydrogenase E1 component subunit alpha: pdhA; 2-oxoisovalerate dehydrogenase E1 component subunit beta: RM788_10030, RM788_24495; dihydrolipoyl dehydrogenase: lpdA; 2-oxoisovalerate dehydrogenase E2 component (dihydrolipoyl transacylase): RM788_10025, RM788_24490.
Oxaloacetate <=> L-Aspartate. L-Aspartate + 2-Oxoglutarate <=> Oxaloacetate + L-Glutamate (R00355, EC 2.6.1.1). Catalysed by aspartate aminotransferase: RM788_22400.
alpha-Isopropylmalate => (2R,3S)-3-Isopropylmalate. (2R,3S)-3-Isopropylmalate <=> alpha-Isopropylmalate (R10170, EC 4.2.1.33). Catalysed by 3-isopropylmalate/(R)-2-methylmalate dehydratase large subunit: leuC; 3-isopropylmalate/(R)-2-methylmalate dehydratase small subunit: leuD.
(2R,3S)-3-Isopropylmalate => 4-Methyl-2-oxopentanoate. (2R,3S)-3-Isopropylmalate + NAD+ <=> 4-Methyl-2-oxopentanoate + CO2 + NADH + H+ (R10052, EC 1.1.1.85). Catalysed by 3-isopropylmalate dehydrogenase: RM788_17330.
4-Methyl-2-oxopentanoate <=> L-Leucine. L-Leucine + 2-Oxoglutarate <=> 4-Methyl-2-oxopentanoate + L-Glutamate (R01090, EC 2.6.1.42). Catalysed by branched-chain amino acid aminotransferase: RM788_35845, RM788_43450.
4-Methyl-2-oxopentanoate => 3-Methylbutanoyl-CoA. 4-Methyl-2-oxopentanoate + CoA + NAD+ <=> 3-Methylbutanoyl-CoA + CO2 + NADH + H+ (R01651, EC 1.2.1.25). Catalysed by 2-oxoisovalerate dehydrogenase E1 component subunit alpha: pdhA; 2-oxoisovalerate dehydrogenase E1 component subunit beta: RM788_10030, RM788_24495; dihydrolipoyl dehydrogenase: lpdA; 2-oxoisovalerate dehydrogenase E2 component (dihydrolipoyl transacylase): RM788_10025, RM788_24490.
L-Alanine <=> Pyruvate. L-Alanine + Glyoxylate <=> Pyruvate + Glycine (R00369, EC 2.6.1.-). Catalysed by 2-aminoadipate transaminase: RM788_12660, RM788_14625, RM788_25075, RM788_31270.
2-(2'-Methylthio)ethylmalic acid <=> 3-(2'-Methylthio)ethylmalic acid (R08620, EC 4.2.1.170). Catalysed by 3-isopropylmalate/(R)-2-methylmalate dehydratase large subunit: leuC.
Links 2-Oxo-5-methylthiopentanoic acid and Homomethionine. 2-Oxo-5-methylthiopentanoic acid + L-Amino acid <=> Homomethionine + 2-Oxo acid (R08622, EC 2.6.1.-). Catalysed by branched-chain amino acid aminotransferase: RM788_35845, RM788_43450.
2-(3'-Methylthio)propylmalic acid <=> 3-(3'-Methylthio)propylmalic acid (R08624, EC 4.2.1.170). Catalysed by 3-isopropylmalate/(R)-2-methylmalate dehydratase large subunit: leuC.
Links 2-Oxo-6-methylthiohexanoic acid and Dihomomethionine. 2-Oxo-6-methylthiohexanoic acid + L-Amino acid <=> Dihomomethionine + 2-Oxo acid (R08626, EC 2.6.1.-). Catalysed by branched-chain amino acid aminotransferase: RM788_35845, RM788_43450.
2-(4'-Methylthio)butylmalic acid <=> 3-(4'-Methylthio)butylmalic acid (R08628, EC 4.2.1.170). Catalysed by 3-isopropylmalate/(R)-2-methylmalate dehydratase large subunit: leuC.
2-(5'-Methylthio)pentylmalic acid <=> 3-(5'-Methylthio)pentylmalic acid (R08634, EC 4.2.1.170). Catalysed by 3-isopropylmalate/(R)-2-methylmalate dehydratase large subunit: leuC.
2-(6'-Methylthio)hexylmalic acid <=> 3-(6'-Methylthio)hexylmalic acid (R08641, EC 4.2.1.170). Catalysed by 3-isopropylmalate/(R)-2-methylmalate dehydratase large subunit: leuC.
2-(7'-Methylthio)heptylmalic acid <=> 3-(7'-Methylthio)heptylmalic acid (R08645, EC 4.2.1.170). Catalysed by 3-isopropylmalate/(R)-2-methylmalate dehydratase large subunit: leuC.

## Modules complete in this genome
Valine/isoleucine biosynthesis, pyruvate => valine / 2-oxobutanoate => isoleucine (M00019)
Ornithine biosynthesis, glutamate => ornithine (M00028)
Citrate cycle, first carbon oxidation, oxaloacetate => 2-oxoglutarate (M00010)
Citrate cycle, second carbon oxidation, 2-oxoglutarate => oxaloacetate (M00011)
Leucine biosynthesis, 2-oxoisovalerate => 2-oxoisocaproate (M00432)
Pyruvate oxidation, pyruvate => acetyl-CoA (M00307)
